AGORA 1.03 Alistipes finegoldii DSM 17242: Cholesterol metabolism
Organism: Alistipes finegoldii DSM 17242
4 reactions and 3 genes.

1. Dimethylallyltranstransferase (DMATT), EC 2.5.1.1
   Dimethylallyl diphosphate + Isopentenyl diphosphate -> Geranyl diphosphate + Diphosphate  (cytosol)
   Genes: unknown gene and (g.27343.CDS.1144 or g.27343.CDS.1432) and (g.27343.CDS.1432 or g.27343.CDS.1144) and g.27343.CDS.1432

2. Geranyltranstransferase (GRTT), EC 2.5.1.10
   Geranyl diphosphate + Isopentenyl diphosphate -> Farnesyl diphosphate + Diphosphate  (cytosol)
   Genes: ((g.27343.CDS.1144 or g.27343.CDS.1432) and unknown gene and (g.27343.CDS.1144 or g.27343.CDS.1432) and g.27343.CDS.1432) or (g.27343.CDS.1432 or g.27343.CDS.1144)

3. Farnesyltranstransferase (FRTT), EC 2.5.1.29
   Farnesyl diphosphate + Isopentenyl diphosphate -> 2-trans,6-trans,10-trans-geranylgeranyl diphosphate(3-) + Diphosphate  (cytosol)
   Genes: g.27343.CDS.1432

4. Farnesyltranstransferase (Trans, Trans, Cis-Geranylgeranyl Diphosphate-Generating) (FT), EC 2.5.1.-
   Farnesyl diphosphate + Isopentenyl diphosphate -> Diphosphate + trans,trans,cis-Geranylgeranyl diphosphate  (cytosol)
   Genes: g.27343.CDS.1829

Genes: g.27343.CDS.1144, g.27343.CDS.1432, g.27343.CDS.1829